AGORA2 Streptococcus pneumoniae GA05245: Galactose metabolism
Organism: Streptococcus pneumoniae GA05245
10 reactions and 13 genes.

1. 6-phospho-beta-galactosidase (6PGALSZ), EC 3.2.1.85
   Water + Lactose 6-phosphate <-> 6-Phospho-D-galactose + D-glucose  (cytosol)

2. 6-phospho-beta-galactosidase (6PGALSZ2i), EC 3.2.1.85
   Water + Lactose 6-phosphate <-> 6-Phospho-D-galactose + beta D-glucose  (cytosol)
   Genes: CN83_RS0105935 or CN83_RS0102320

3. galactose-6-phosphate isomerase (GAL6PI), EC 5.3.1.26
   6-Phospho-D-galactose <-> D-Tagatose 6-phosphate  (cytosol)
   Genes: CN83_RS0105970 or CN83_RS0105965

4. b-galactosidase (LACZ), EC 3.2.1.23
   Water + Lactose -> D-Galactose + D-glucose  (cytosol)
   Genes: CN83_RS0103120 or CN83_RS0100340

5. Galactokinase (GALK), EC 2.7.1.6
   ATP + D-Galactose -> ADP + D-galactopyranose 1-phosphate + proton  (cytosol)
   Genes: CN83_RS0109150

6. Galactose-1-Phosphate Uridylyltransferase (GALT), EC 2.7.7.10, 2.7.7.64
   D-galactopyranose 1-phosphate + proton + UTP <-> Diphosphate + UDP-D-galactose(2-)  (cytosol)
   Genes: CN83_RS0109145

7. UDPglucose 4-Epimerase (UDPG4E), EC 5.1.3.2
   UDPglucose <-> UDP-D-galactose(2-)  (cytosol)
   Genes: CN83_RS0109215 or CN83_RS13365 or CN83_RS0107845

8. UDPglucose-Hexose-1-Phosphate Uridylyltransferase (UGLT), EC 2.7.7.12
   D-galactopyranose 1-phosphate + UDPglucose <-> D-Glucose 1-phosphate + UDP-D-galactose(2-)  (cytosol)

9. UTP-Glucose-1-Phosphate Uridylyltransferase (GALU), EC 2.7.7.9
   D-Glucose 1-phosphate + proton + UTP <-> Diphosphate + UDPglucose  (cytosol)
   Genes: CN83_RS0110630

10. Tagatose-bisphosphate aldolase (TGBPA), EC 4.1.2.40
   D-Tagatose 1,6-biphosphate <-> Dihydroxyacetone phosphate + Glyceraldehyde 3-phosphate  (cytosol)
   Genes: CN83_RS0105955